One subsystem of EMBL GEMs Clostridium saccharoperbutylacetonicum N1 4 HMT, a genome-scale metabolic model of Clostridium saccharoperbutylacetonicum N1 4 HMT: 110 reactions and 107 genes.
The model file names no subsystems; reactions are grouped by the subsystem or pathway that their identifiers have in BiGG, VMH, KEGG or MetaCyc, so a group may be only a fragment of its pathway.

reaction | equation | compartment | EC | gene rule | PMID
Acyl-carrier protein synthase | Apoprotein + CoA → Acyl carrier protein + H+ + Adenosine 3',5'-bisphosphate | cytosol | 2.7.8.7 | WP_015395582.1 | -
4-amino-4-deoxychorismate synthase | Chorismate + L-Glutamine → 4-amino-4-deoxychorismate + L-Glutamate | cytosol | 2.6.1.85 | WP_015390463.1 and WP_015390464.1 | -
4-aminobenzoate synthase | 4-amino-4-deoxychorismate → 4-Aminobenzoate + H+ + Pyruvate | cytosol | 4.1.3.38 | WP_015390465.1 or WP_015391348.1 | -
Dihydropteroate synthase | 4-Aminobenzoate + 6-hydroxymethyl-dihydropterin pyrophosphate → Dihydropteroate + Diphosphate | cytosol | 2.5.1.15 | WP_015390401.1 | -
Dihydrofolate synthase | ATP + Dihydropteroate + L-Glutamate → ADP + 7,8-Dihydrofolate + H+ + Phosphate | cytosol | 6.3.2.17 | WP_015393598.1 | -
Dihydrofolate reductase | 7,8-Dihydrofolate + H+ + NADPH ⇌ NADP+ + 5,6,7,8-Tetrahydrofolate | cytosol | 1.5.1.3 | WP_015392372.1 or WP_015395660.1 | -
1-deoxy-D-xylulose 5-phosphate synthase | Glyceraldehyde 3-phosphate + H+ + Pyruvate → CO2 + 1-deoxy-D-xylulose 5-phosphate | cytosol | 2.2.1.7 | WP_015391885.1 or WP_015392832.1 | -
1-deoxy-D-xylulose reductoisomerase | 1-deoxy-D-xylulose 5-phosphate + H+ + NADPH → 2-C-methyl-D-erythritol 4-phosphate + NADP+ | cytosol | 1.1.1.267 | WP_015391428.1 | -
2-C-methyl-D-erythritol 4-phosphate cytidylyltransferase | 2-C-methyl-D-erythritol 4-phosphate + CTP + H+ → 4-(cytidine 5'-diphospho)-2-C-methyl-D-erythritol + Diphosphate | cytosol | 2.7.7.60 | WP_015390319.1 | -
4-(cytidine 5'-diphospho)-2-C-methyl-D-erythritol kinase | 4-(cytidine 5'-diphospho)-2-C-methyl-D-erythritol + ATP → 2-phospho-4-(cytidine 5'-diphospho)-2-C-methyl-D-erythritol + ADP + H+ | cytosol | 2.7.1.148 | WP_015390718.1 | -
2-C-methyl-D-erythritol 2,4-cyclodiphosphate synthase | 2-phospho-4-(cytidine 5'-diphospho)-2-C-methyl-D-erythritol → 2-C-methyl-D-erythritol 2,4-cyclodiphosphate + CMP | cytosol | 4.6.1.12 | WP_015390479.1 | -
2C-methyl-D-erythritol 2,4 cyclodiphosphate dehydratase | 2-C-methyl-D-erythritol 2,4-cyclodiphosphate + NADH → 1-hydroxy-2-methyl-2-(E)-butenyl 4-diphosphate + H2O + NAD+ | cytosol | - | WP_015390834.1 or WP_015391430.1 | -
1-hydroxy-2-methyl-2-(E)-butenyl 4-diphosphate reductase (dmpp) | H+ + 1-hydroxy-2-methyl-2-(E)-butenyl 4-diphosphate + NADH → Dimethylallyl diphosphate + H2O + NAD+ | cytosol | 1.17.1.2 | WP_015393376.1 | -
Dimethylallyltranstransferase | Dimethylallyl diphosphate + Isopentenyl diphosphate → Geranyl diphosphate + Diphosphate | cytosol | 2.5.1.1 | WP_015392831.1 | -
Geranyltranstransferase | Geranyl diphosphate + Isopentenyl diphosphate → Farnesyl diphosphate + Diphosphate | cytosol | 2.5.1.10 | WP_015391576.1 or WP_015392831.1 | -
Octaprenyl pyrophosphate synthase | Farnesyl diphosphate + 5 Isopentenyl diphosphate → All-trans-Octaprenyl diphosphate + 5 Diphosphate | cytosol | 2.5.1.90 | WP_015393836.1 | -
1,4-dihydroxy-2-naphthoate octaprenyltransferase | 1,4-Dihydroxy-2-naphthoate + H+ + All-trans-Octaprenyl diphosphate → 2-Demethylmenaquinol 8 + CO2 + Diphosphate | cytosol | 2.5.1.74 | WP_015393832.1 | -
S-adenosylmethione:2-demthylmenaquinole methyltransferase (menaquinone 8) | 2-Demethylmenaquinol 8 + S-Adenosyl-L-methionine → S-Adenosyl-L-homocysteine + H+ + Menaquinol 8 | cytosol | 2.1.1.163 | WP_015391755.1 or WP_015393830.1 or WP_015394088.1 | -
Undecaprenyl diphosphate synthase | Farnesyl diphosphate + 8 Isopentenyl diphosphate → 8 Diphosphate + Undecaprenyl diphosphate | cytosol | 2.5.1, 2.5.1.31, 2.5.1. | WP_015391425.1 or WP_015391576.1 | -
Isopentenyl-diphosphate D-isomerase | Isopentenyl diphosphate ⇌ Dimethylallyl diphosphate | cytosol | 5.3.3.2 | WP_015393877.1 or WP_017810662.1 | -
1-hydroxy-2-methyl-2-(E)-butenyl 4-diphosphate reductase (ipdp) | H+ + 1-hydroxy-2-methyl-2-(E)-butenyl 4-diphosphate + NADH → H2O + Isopentenyl diphosphate + NAD+ | cytosol | 1.17.1.2 | WP_015393376.1 | -
Pyridoxine 5'-phosphate synthase | 1-deoxy-D-xylulose 5-phosphate + NAD+ + O-Phospho-4-hydroxy-L-threonine → CO2 + H+ + 2 H2O + NADH + Pyridoxine 5'-phosphate + Phosphate | cytosol | - | WP_015394053.1 | -
Pyridoxine 5-phosphate phosphatase | H2O + Pyridoxine 5'-phosphate → Phosphate + Pyridoxine | cytosol | 3.1.3.74 | WP_015393932.1 or WP_015394279.1 | -
Pyridoxine kinase | ATP + Pyridoxine → ADP + H+ + Pyridoxine 5'-phosphate | cytosol | 2.7.1.35 | WP_015392637.1 | -
Thiazole phosphate synthesis | ATP + L-Cysteine + 1-deoxy-D-xylulose 5-phosphate + L-Tyrosine → 4-Methyl-5-(2-phosphoethyl)-thiazole + L-Alanine + AMP + CO2 + H+ + H2O + Diphosphate + 4-Hydroxy-benzyl alcohol | cytosol | - | WP_015394733.1 or WP_015394963.1 or WP_015394965.1 or (WP_015391621.1 and WP_015392903.1) | -
Thiamine-phosphate diphosphorylase | 2-Methyl-4-amino-5-hydroxymethylpyrimidine diphosphate + 4-Methyl-5-(2-phosphoethyl)-thiazole + H+ → Diphosphate + Thiamin monophosphate | cytosol | 2.5.1.3 | WP_015390946.1 or WP_015394961.1 | -
Thiamine-phosphate kinase | ATP + Thiamin monophosphate → ADP + Thiamine diphosphate | cytosol | 2.7.4.16 | - | -
Thiamin pyrophosphatase | H2O + Thiamine diphosphate → H+ + Phosphate + Thiamin monophosphate | cytosol | 3.6.1.15 | WP_015390838.1 | -
Glutamyl-tRNA synthetase | ATP + L-Glutamate + TRNA (Glu) → AMP + L-Glutamyl-tRNA(Glu) + Diphosphate | cytosol | 6.1.1.24 | WP_015390656.1 | -
Glutamyl-tRNA reductase | L-Glutamyl-tRNA(Glu) + H+ + NADPH → L-Glutamate 1-semialdehyde + NADP+ + TRNA (Glu) | cytosol | 1.2.1.70 | WP_015391581.1 | -
Glutamate-1-semialdehyde aminotransferase | L-Glutamate 1-semialdehyde ⇌ 5-Amino-4-oxopentanoate | cytosol | 5.4.3.8 | WP_015391586.1 | -
Porphobilinogen synthase | 2 5-Amino-4-oxopentanoate → H+ + 2 H2O + Porphobilinogen | cytosol | 4.2.1.24 | WP_015391585.1 | -
Hydroxymethylbilane synthase | H2O + 4 Porphobilinogen → Hydroxymethylbilane + 4 Ammonium | cytosol | 4.3.1.8 | WP_015391583.1 | -
Uroporphyrinogen-III synthase | Hydroxymethylbilane → H2O + Uroporphyrinogen III | cytosol | 4.2.1.75 | WP_015391584.1 | -
Uroporphyrinogen methyltransferase | 2 S-Adenosyl-L-methionine + Uroporphyrinogen III → 2 S-Adenosyl-L-homocysteine + Dihydrosirohydrochlorin + H+ | cytosol | 2.1.1.107 | WP_015391584.1 | -
Sirohydrochlorin dehydrogenase (NAD) | Dihydrosirohydrochlorin + NAD+ → H+ + NADH + Sirohydrochlorin | cytosol | 1.3.1.76 | WP_015391582.1 | -
Sirohydrochlorin ferrochelatase | Fe2+ + Sirohydrochlorin → 3 H+ + Siroheme | cytosol | 4.99.1.4 | WP_015391582.1 | -
Uroporphyrinogen decarboxylase (uroporphyrinogen III) | 4 H+ + Uroporphyrinogen III → 4 CO2 + Coproporphyrinogen III | cytosol | 4.1.1.37 | - | -
Coproporphyrinogen oxidase (O2 required) | Coproporphyrinogen III + 2 H+ + O2 → 2 CO2 + 2 H2O + Protoporphyrinogen IX | cytosol | 1.3.3.3 | WP_015390447.1 or WP_015391403.1 or WP_015392653.1 | -
Protoporphyrinogen oxidase (aerobic) | 1.5 O2 + Protoporphyrinogen IX → 3 H2O + Protoporphyrin | cytosol | 1.3.3.4 | WP_015390728.1 | -
Ferrochelatase | Fe2+ + Protoporphyrin → 2 H+ + Protoheme | cytosol | 4.99.1.1 | - | -
Oxygen Independent coproporphyrinogen-III oxidase | 2 S-Adenosyl-L-methionine + Coproporphyrinogen III → 2 CO2 + 2 5'-Deoxyadenosine + 2 L-Methionine + Protoporphyrinogen IX | cytosol | 1.3.99.22 | WP_015393514.1 | -
5'-deoxyadenosine nuclosidase | 5'-Deoxyadenosine + H2O → 5'-deoxyribose + Adenine | cytosol | - | - | -
O-Phospho-4-hydroxy-L-threonine:2-oxoglutarate aminotransferase | L-Glutamate + 2-Oxo-3-hydroxy-4-phosphobutanoate ⇌ 2-Oxoglutarate + O-Phospho-4-hydroxy-L-threonine | cytosol | 2.6.1.52 | WP_015390260.1 | -
4-Hydroxy-L-threonine synthase | H2O + O-Phospho-4-hydroxy-L-threonine → 4-Hydroxy-L-threonine + Phosphate | cytosol | 4.2.3.1 | WP_015391598.1 | -
4-Hydroxy-L-threonine kinase | 4-Hydroxy-L-threonine + ATP → ADP + H+ + O-Phospho-4-hydroxy-L-threonine | cytosol | 2.7.1 | - | -
4-amino-2-methyl-5-phosphomethylpyrimidine synthetase | 5-amino-1-(5-phospho-D-ribosyl)imidazole + H2O + NAD+ → 4-Amino-2-methyl-5-phosphomethylpyrimidine + 2 Formate + 3 H+ + NADH | cytosol | - | WP_015390944.1 | -
Phosphomethylpyrimidine kinase | 4-Amino-2-methyl-5-phosphomethylpyrimidine + ATP → 2-Methyl-4-amino-5-hydroxymethylpyrimidine diphosphate + ADP | cytosol | 2.7.4.7 | WP_015390943.1 | -
2-Methyl-4-amino-5-hydroxymethylpyrimidine diphosphatase | 2-Methyl-4-amino-5-hydroxymethylpyrimidine diphosphate + H2O → 4-Amino-2-methyl-5-phosphomethylpyrimidine + H+ + Phosphate | cytosol | - | WP_015390838.1 or WP_015392584.1 or WP_015394765.1 | -
5-amino-6-(5-phosphoribosylamino)uracil reductase | 5-Amino-6-(5'-phosphoribosylamino)uracil + H+ + NADPH → 5-Amino-6-(5'-phosphoribitylamino)uracil + NADP+ | cytosol | 1.1.1.193 | WP_015391456.1 or WP_015392247.1 | -
Pyrimidine phosphatase | 5-Amino-6-(5'-phosphoribitylamino)uracil + H2O → 4-(1-D-Ribitylamino)-5-aminouracil + Phosphate | cytosol | 3.1.3.- | - | -
Riboflavin synthase | 4-(1-D-Ribitylamino)-5-aminouracil + 3,4-dihydroxy-2-butanone 4-phosphate → 6,7-Dimethyl-8-(1-D-ribityl)lumazine + 2 H2O + Phosphate | cytosol | 2.5.1.78 | WP_015391459.1 or (WP_015391457.1 and WP_015391459.1) | -
Riboflavin synthase | 2 6,7-Dimethyl-8-(1-D-ribityl)lumazine → 4-(1-D-Ribitylamino)-5-aminouracil + Riboflavin | cytosol | 2.5.1.9 | WP_015391457.1 or (WP_015391457.1 and WP_015391459.1) | -
Flavin reductase | H+ + NADPH + Riboflavin → NADP+ + Reduced riboflavin | cytosol | 1.5.1.41 | WP_015390601.1 | -
Flavin reductase (NAD) | H+ + NADH + Riboflavin → NAD+ + Reduced riboflavin | cytosol | 1.5.1.41 | WP_015390601.1 | -
Riboflavin kinase | ATP + Riboflavin → ADP + FMN + H+ | cytosol | 2.7.1.26 | WP_015391439.1 or WP_015395206.1 | -
FMN adenylyltransferase | ATP + FMN + H+ → FAD + Diphosphate | cytosol | 2.7.7.2 | WP_015391439.1 | -
FMN reductase | FMN + H+ + NADH → Reduced FMN + NAD+ | cytosol | 1.5.1.42 | WP_015394071.1 | -
Aspartate 1-decarboxylase | L-Aspartate + H+ → Beta-Alanine + CO2 | cytosol | 4.1.1.15 | WP_015393294.1 | -
Pantothenate synthase | Beta-Alanine + ATP + (R)-Pantoate → AMP + H+ + (R)-Pantothenate + Diphosphate | cytosol | 6.3.2.1 | WP_015393293.1 | -
Pantothenate kinase | ATP + (R)-Pantothenate → D-4'-Phosphopantothenate + ADP + H+ | cytosol | 2.7.1.33 | WP_015390296.1 or WP_015392685.1 | -
Phosphopantothenate-cysteine ligase | D-4'-Phosphopantothenate + CTP + L-Cysteine → N-((R)-4-Phosphopantothenoyl)-L-cysteine + CMP + H+ + Diphosphate | cytosol | 6.3.2.5 | WP_015391377.1 | -
Phosphopantothenoylcysteine decarboxylase | N-((R)-4-Phosphopantothenoyl)-L-cysteine + H+ → CO2 + Pantetheine 4'-phosphate | cytosol | 4.1.1.36 | WP_015391377.1 | -
Pantetheine-phosphate adenylyltransferase | ATP + H+ + Pantetheine 4'-phosphate → Dephospho-CoA + Diphosphate | cytosol | 2.7.7.3 | WP_015391393.1 | -
Dephospho-CoA kinase | ATP + Dephospho-CoA → ADP + CoA + H+ | cytosol | 2.7.1.24 | WP_015390985.1 | -
L-aspartate oxidase | L-Aspartate + O2 → H+ + Hydrogen peroxide + Iminoaspartate | cytosol | 1.4.3.16 | - | -
Quinolinate synthase | Dihydroxyacetone phosphate + Iminoaspartate → 2 H2O + Phosphate + Quinolinate | cytosol | 2.5.1.72 | WP_015390976.1 | -
Nicotinate-nucleotide diphosphorylase (carboxylating) | 2 H+ + 5-Phospho-alpha-D-ribose 1-diphosphate + Quinolinate → CO2 + Nicotinate D-ribonucleotide + Diphosphate | cytosol | 2.4.2.19 | WP_015390978.1 | -
Biotin synthase | Dethiobiotin + 2 Sulfur ⇌ Biotin + Hydrogen sulfide | cytosol | 2.8.1.6 | WP_015390484.1 | -
Biotin synthase | S-Adenosyl-L-methionine + Dethiobiotin + Sulfur → Biotin + 5'-Deoxyadenosine + H+ + L-Methionine | cytosol | 2.8.1.6 | WP_015395112.1 | -
Cyclic pyranopterin monophosphate synthase | GTP + H2O → Cyclic pyranopterin monophosphate + Diphosphate | cytosol | 4.1.99.18 | WP_015390810.1 and WP_015393099.1 | -
Molybdopterin synthase | Cyclic pyranopterin monophosphate + Cu2+ + 2 MoaD Protein with thiocarboxylate → 5 H+ + 2 MoaD Protein with carboxylate + Molybdopterin | cytosol | - | - | -
Molybdopterin synthase sulfurylase | ATP + H+ + MoaD Protein with carboxylate → MoaD Protein with bound AMP + Diphosphate | cytosol | - | - | -
MoaD sulfuration (nadh, assumed) | IscS with bound sulfur + MoaD Protein with bound AMP + NADH → AMP + IscS sulfur acceptor protein + MoaD Protein with thiocarboxylate + NAD+ | cytosol | - | - | -
ISC Cysteine desulfuration | L-Cysteine + IscS sulfur acceptor protein → L-Alanine + IscS with bound sulfur | cytosol | - | WP_015391334.1 | -
ISC [2Fe-2S] regeneration | [2Fe-1S] desulfurated iron-sulfur cluster + IscS with bound sulfur + IscU scaffold protein → 4 H+ + IscS sulfur acceptor protein + IscU with bound [2Fe-2S] cluster | cytosol | - | WP_015391334.1 and WP_015391335.1 | -
ISC [2Fe-2S] Transfer | 4 H+ + IscU with bound [2Fe-2S] cluster → [2Fe-2S] iron-sulfur cluster + IscU scaffold protein | cytosol | - | WP_015391334.1 and WP_015391335.1 | -
Biotin synthase | [2Fe-2S] iron-sulfur cluster + S-Adenosyl-L-methionine + Dethiobiotin → [2Fe-1S] desulfurated iron-sulfur cluster + Biotin + 5'-Deoxyadenosine + H+ + L-Methionine | cytosol | - | WP_015395112.1 | -
Molybdopterin adenylyltransferase | ATP + H+ + Molybdopterin → Adenylated molybdopterin + Diphosphate | cytosol | 2.7.7.75 | WP_015393103.1 | -
Bis-molybdenum cofactor synthase | Molybdenum cofactor + Adenylated molybdopterin → AMP + Bis-molybdenum cofactor + Cu2+ | cytosol | - | WP_015393098.1 | -
Bis-molybdopterin guanine dinucleotide synthase (single GDP) | Bis-molybdenum cofactor + GTP + H+ → Bis-molybdopterin mono-guanine dinucleotide + Diphosphate | cytosol | - | WP_015393096.1 or WP_015393100.1 | -
Bis-molybdopterin guanine dinucleotide synthase | Bis-molybdopterin mono-guanine dinucleotide + GTP + H+ → Bis-molybdopterin guanine dinucleotide + Diphosphate | cytosol | - | WP_015393096.1 or WP_015393100.1 | -
Molybdenum cofactor synthase | 2 H+ + Molybdate + Adenylated molybdopterin → AMP + Cu2+ + H2O + Molybdenum cofactor | cytosol | - | WP_015393098.1 | -
3,4-Dihydroxy-2-butanone-4-phosphate synthase | D-Ribulose 5-phosphate → 3,4-dihydroxy-2-butanone 4-phosphate + Formate + H+ | cytosol | 4.1.99.12 | WP_015391458.1 | -
2 3 dihydroxybenzoylserine hydrolase | 2,3-dihydroxybenzoylserine + H2O → 2,3-Dihydroxybenzoate + H+ + L-Serine | cytosol | - | - | -
2,3-dihydroxybenzoate adenylate synthase | 2,3-Dihydroxybenzoate + ATP + H+ → (2,3-Dihydroxybenzoyl)adenylate + Diphosphate | cytosol | 2.7.7.58 | - | -
Enterochelin synthase | 3 (2,3-Dihydroxybenzoyl)adenylate + 3 L-seryl-AMP → 6 AMP + Enterochelin + 9 H+ | cytosol | - | - | -
(L-seryl)adenylate synthase | ATP + H+ + L-Serine ⇌ Diphosphate + L-seryl-AMP | cytosol | - | WP_015393791.1 | -
Erythrose 4-phosphate dehydrogenase | D-Erythrose 4-phosphate + H2O + NAD+ ⇌ 4-Phospho-D-erythronate + 2 H+ + NADH | cytosol | 1.2.1.72 | - | -
Erythronate 4-phosphate (4per) dehydrogenase | 4-Phospho-D-erythronate + NAD+ ⇌ H+ + NADH + 2-Oxo-3-hydroxy-4-phosphobutanoate | cytosol | 1.1.1.290 | - | -
GTP cyclohydrolase I | GTP + H2O → 2-Amino-4-hydroxy-6-(erythro-1,2,3-trihydroxypropyl)dihydropteridine triphosphate + Formate + H+ | cytosol | 3.5.4.16 | WP_015393379.1 or WP_015393381.1 | -
Dihydroneopterin triphosphate pyrophosphatase | 2-Amino-4-hydroxy-6-(erythro-1,2,3-trihydroxypropyl)dihydropteridine triphosphate + H2O → Dihydroneopterin monophosphate + H+ + Diphosphate | cytosol | 3.6.1.67 | WP_015393434.1 | -
Dihydroneopterin monophosphate dephosphorylase | Dihydroneopterin monophosphate + H2O → Dihydroneopterin + Phosphate | cytosol | 3.6.1.- | WP_015390838.1 or WP_015393434.1 | -
Dihydroneopterin aldolase reversible | Dihydroneopterin ⇌ 6-hydroxymethyl dihydropterin + Glycolaldehyde | cytosol | 4.1.2.25 | WP_015394753.1 | -
6-hydroxymethyl-dihydropterin pyrophosphokinase | 6-hydroxymethyl dihydropterin + ATP → 6-hydroxymethyl-dihydropterin pyrophosphate + AMP + H+ | cytosol | 2.7.6.3 | - | -
GTP diphosphokinase | ATP + GTP → AMP + Guanosine 3'-diphosphate 5'-triphosphate + H+ | cytosol | 2.7.6.5 | WP_015392650.1 or WP_015395220.1 or WP_015395378.1 | -
Guanosine 3'-diphosphate 5'-triphosphate 3'-diphosphatase | Guanosine 3'-diphosphate 5'-triphosphate + H2O → GTP + Diphosphate | cytosol | 3.1.7.2 | - | -
Hydroxymethylpyrimidine kinase (ATP) | 4-Amino-5-hydroxymethyl-2-methylpyrimidine + ATP → 4-Amino-2-methyl-5-phosphomethylpyrimidine + ADP + H+ | cytosol | 2.7.1.49 | WP_015390943.1 or WP_015392637.1 | -
3-methyl-2-oxobutanoate hydroxymethyltransferase | 3-Methyl-2-oxobutanoate + H2O + 5,10-Methylenetetrahydrofolate → 2-Dehydropantoate + 5,6,7,8-Tetrahydrofolate | cytosol | 2.1.2.11 | WP_015393292.1 | -
2-dehydropantoate 2-reductase | 2-Dehydropantoate + H+ + NADPH → NADP+ + (R)-Pantoate | cytosol | 1.1.1.169 | WP_015393139.1 or WP_015394035.1 or WP_015394331.1 or WP_015395077.1 | -
NAD diphosphatase | H2O + NAD+ → AMP + 2 H+ + NMN | cytosol | 3.6.1.9 | WP_015390608.1 or WP_015393911.1 | -
NAD kinase | ATP + NAD+ → ADP + H+ + NADP+ | cytosol | 2.7.1.23 | WP_015392834.1 | -
NAD synthase (nh3) | ATP + Deamino-NAD+ + Ammonium → AMP + H+ + NAD+ + Diphosphate | cytosol | 6.3.1.5 | WP_015391232.1 | -
Nicotinamidase | H2O + Nicotinamide → Nicotinate + Ammonium | cytosol | 3.5.1.19 | WP_015391044.1 or WP_015393255.1 | -
Naphthoate synthase | O-Succinylbenzoyl-CoA → CoA + 1,4-Dihydroxy-2-naphthoate | cytosol | 4.1.3.36 | - | -
Ribosylnicotinamide kinase | ATP + N Ribosylnicotinamide C11H15N2O5 → ADP + H+ + NMN | cytosol | 2.7.1.22 | WP_015392216.1 | -
Hypothetical enyme | H2O + Pyridoxamine 5'-phosphate → Phosphate + Pyridoxamine | cytosol | 3.1.3.74 | WP_015394279.1 | -
Pyridoxamine kinase | ATP + Pyridoxamine → ADP + H+ + Pyridoxamine 5'-phosphate | cytosol | 2.7.1.35 | WP_015392637.1 | -
Pyridoxal kinase | ATP + Pyridoxal → ADP + H+ + Pyridoxal 5'-phosphate | cytosol | 2.7.1.35 | WP_015392637.1 | -
Pyridoxal 5-phosphate phosphatase | H2O + Pyridoxal 5'-phosphate → Phosphate + Pyridoxal | cytosol | 3.1.3.74 | WP_015392584.1 or WP_015393654.1 or WP_015393932.1 or WP_015394279.1 | -

Subsystem: Cofactor and Prosthetic Group Biosynthesis